One subsystem of Generated by homology with MetaCyc database (JunGeng/Microbiota-D3), a genome-scale metabolic model of [Ruminococcus] lactaris ATCC 29176: 7 reactions and 7 genes.

reaction | equation | compartment | EC | gene rule | PMID
glutamate racemase | L-glutamate ⇌ D-glutamate | system | 5.1.1.3 | murI [WP_005609066.1] | -
UDP-N-acetylmuramoylalanine--D-glutamate ligase;UDP-N-acetylmuramoyl-L-alaninemdashD-glutamate ligase | ATP + UDP-N-acetyl-alpha-D-muramoyl-L-alanine + D-glutamate → ADP + H+ + phosphate + UDP-N-acetyl-alpha-D-muramoyl-L-alanyl-D-glutamate | system | 6.3.2.9 | murD [WP_005610918.1] | -
D-alanine-D-alanine ligase;D-alaninemdashD-alanine ligase;D-alanine--D-alanine ligase;D-alanine:D-alanine ligase | ATP + 2 D-alanine → ADP + D-alanyl-D-alanine + H+ + phosphate | system | 6.3.2.4 | NQ541_RS00365 [WP_005608593.1] | -
UDP-N-acetylmuramoyl-tripeptide--D-alanyl-D-alanine ligase | ATP + UDP-N-acetyl-alpha-D-muramoyl-L-alanyl-gamma-D-glutamyl-L-lysine + D-alanyl-D-alanine → ADP + UDP-N-acetyl-alpha-D-muramoyl-L-alanyl-gamma-D-glutamyl-L-lysyl-D-alanyl-D-alanine + H+ + phosphate | system | 6.3.2.10 | NQ541_RS00360 [WP_005608591.1] | -
UDP-N-acetylglucosamine 1-carboxyvinyltransferase;UDP-N-acetylglucosamine enolpyruvyl transferase | phosphoenolpyruvate + UDP-N-acetyl-alpha-D-glucosamine → phosphate + UDP-N-acetyl-alpha-D-glucosamine-enolpyruvate | system | 2.5.1.7 | NQ541_RS11815 [WP_005609516.1] | -
UDP-N-acetylenolpyruvylglucosamine reductase;UDP-N-acetylenolpyruvoylglucosamine reductase | NADPH + H+ + UDP-N-acetyl-alpha-D-glucosamine-enolpyruvate → NADP+ + UDP-N-acetyl-alpha-D-muramate | system | 1.3.1.98 | murB [WP_005611017.1] | -
UDP-N-acetylmuramatemdashL-alanine ligase;UDP-N-acetylmuramate--L-alanine ligase;UDP-N-acetylmuramoyl--L-alanine ligase | ATP + L-alanine + UDP-N-acetyl-alpha-D-muramate → ADP + UDP-N-acetyl-alpha-D-muramoyl-L-alanine + H+ + phosphate | system | 6.3.2.8 | murC [WP_005609003.1] | -

Subsystem: UDP-N-acetylmuramoyl-pentapeptide biosynthesis II (lysine-containing)